fatty acid beta-oxidation II (peroxisome) in Leptospira interrogans serovar Lai str. 56601
Subsystem of 189518.3 (emmamglass/PATHGENN), a genome-scale metabolic model of Leptospira interrogans serovar Lai str. 56601. It holds 3 reactions and 12 genes.
The model file names no subsystems; reactions are grouped by the subsystem or pathway that their identifiers have in BiGG, VMH, KEGG or MetaCyc, so a group may be only a fragment of its pathway.
Identifiers like laj:A0128_11770 are KEGG genes, often of other species, which seem to stand in for this genome's matching genes.

1. Acyl-Coa Oxidase, EC 1.3.3.6
   Myristoyl-CoA + O2 => (2E)-Tetradecenoyl-CoA + H2O2  (cytosol)
   Genes: laj:A0128_11770 or lil:LA_3627 or lic:LIC_13281 or lil:LA_1930 or lkm:EFP84_15395 or lie:LIF_A2159 or sfla:SPHFLASMR4Y_01522 or lil:LA_1130 or bsed:DN745_03645 or lkm:EFP84_03675 or lil:LA_3363

2. Acyl-Coa Oxidase, EC 1.3.3.6
   Palmitoyl-CoA + O2 => (2E)-Hexadecenoyl-CoA + H2O2  (cytosol)
   Genes: laj:A0128_11770 or lil:LA_3627 or lic:LIC_13281 or lil:LA_1930 or lkm:EFP84_15395 or lie:LIF_A2159 or sfla:SPHFLASMR4Y_01522 or lil:LA_1130 or bsed:DN745_03645 or lkm:EFP84_03675 or lil:LA_3363

3. Acyl-Coa Oxidase, EC 1.3.3.6
   Hexanoyl-CoA + O2 => (2E)-Hexenoyl-CoA + H2O2  (cytosol)
   Genes: laj:A0128_11770 or lil:LA_3627 or lic:LIC_13281 or lil:LA_1930 or lkm:EFP84_15395 or lie:LIF_A2159 or fnu:FN1424 or sfla:SPHFLASMR4Y_01522 or lil:LA_1130 or bsed:DN745_03645 or lkm:EFP84_03675 or lil:LA_3363